A KEGG organism pathway
Organism: Natrarchaeobaculum sulfurireducens AArc1 (Prokaryotes > Archaea > Methanobacteriota > Natrarchaeobaculum)
Genes are placed on KEGG's reference pathway by orthology. The organism may not use every step.

[Genes]
- AArc1_1517: GTPase [K03231]
- AArc1_1903: Translation elongation factor EF-1 alpha [K03231]
- AArc1_0104: NMD protein affecting ribosome stability and mRNA decay [K07562]

This pathway is Nucleocytoplasmic transport - Natrarchaeobaculum sulfurireducens AArc1.
KEGG pathway nan03013
Class: Genetic Information Processing > Translation
